Model Exported from COBRA Toolbox (hongzhonglu/yeast_GEM_multi_omics_analysis): Pyrimidine metabolism
Organism: Saccharomyces cerevisiae S288C
54 reactions and 27 genes.

1. carbamoyl-phosphate synthase (glutamine-hydrolysing) (r_0250)
   2 ATP + bicarbonate + H2O + L-glutamine -> 2 ADP + carbamoyl phosphate + 2 H+ + L-glutamate + phosphate  (cytoplasm)
   Genes: URA2 and CPA2 and CPA1

2. aspartate carbamoyltransferase (r_0214)
   carbamoyl phosphate + L-aspartate -> H+ + N-carbamoyl-L-aspartate + phosphate  (cytoplasm)
   Genes: URA2

3. dihydroorotase (r_0349)
   (S)-dihydroorotate + H2O <-> H+ + N-carbamoyl-L-aspartate  (cytoplasm)
   Genes: URA4

4. dCMP deaminase (r_0326)
   dCMP + H+ + H2O <-> ammonium + dUMP  (cytoplasm)
   Genes: DCD1

5. thymidylate synthase (r_1045)
   5,10-methylenetetrahydrofolate + dUMP -> dihydrofolic acid + dTMP  (cytoplasm)
   Genes: CDC21

6. 5'-nucleotidase (dTMP) (r_1617)
   dTMP + H2O -> phosphate + thymidine  (cytoplasm)
   Genes: YGK1 or YBR242W

7. thymidine kinase (ATP:thymidine) (r_2074)
   ATP + thymidine -> ADP + dTMP + H+  (cytoplasm)

8. uridylate kinase (dUMP) (r_1079)
   ATP + dUMP -> ADP + dUDP  (cytoplasm)
   Genes: URA6

9. nucleoside diphosphate kinase (r_0803)
   ATP + dUDP <-> ADP + dUTP  (cytoplasm)
   Genes: YNK1

10. dUTP diphosphatase (r_0364)
   dUTP + H2O -> diphosphate + dUMP + H+  (cytoplasm)
   Genes: HAM1 or DUT1

11. 5'-nucleotidase (dUMP) (r_1618)
   dUMP + H2O -> 2'-deoxyuridine + phosphate  (cytoplasm)

12. deoxyuridine kinase (ATP:deoxyuridine) (r_1734)
   2'-deoxyuridine + ATP -> ADP + dUMP + H+  (cytoplasm)

13. dihydoorotic acid dehydrogenase (r_0453)
   (S)-dihydroorotate + fumarate -> orotate + succinate  (cytoplasm)
   Genes: URA1

14. orotate phosphoribosyltransferase (r_0820)
   diphosphate + orotidine 5'-(dihydrogen phosphate) <-> orotate + PRPP  (cytoplasm)
   Genes: URA5 or URA10

15. uracil phosphoribosyltransferase (r_1074)
   PRPP + uracil -> diphosphate + UMP  (cytoplasm)
   Genes: FUR1

16. UMP kinase (r_1072)
   ATP + UMP -> ADP + UDP  (cytoplasm)
   Genes: URA6

17. nucleoside diphosphate kinase (r_0799)
   ATP + dTDP -> ADP + dTTP  (cytoplasm)
   Genes: YNK1

18. nucleoside-diphosphate kinase (ATP:UDP) (r_0811)
   ATP + UDP -> ADP + UTP  (cytoplasm)
   Genes: YNK1

19. CTP synthase (glutamine) (r_0306)
   ATP + H2O + L-glutamine + UTP -> ADP + CTP + 2 H+ + L-glutamate + phosphate  (cytoplasm)
   Genes: URA7 or URA8

20. ribonucleoside-triphosphate reductase (CTP) (r_0971)
   CTP + H+ + TRX1 -> dCTP + H2O + TRX1 disulphide  (cytoplasm)
   Genes: TRX2
   Note: alternative MetaNetX ID MNXR137378 (PR #220) | model.S(601,742) curated (PR #222)

21. CTP synthase (NH3) (r_0307)
   ammonium + ATP + UTP -> ADP + CTP + 2 H+ + phosphate  (cytoplasm)
   Genes: URA7 or URA8

22. ribonucleoside-triphosphate reductase (UTP) (r_0973)
   H+ + UTP + TRX1 -> dUTP + H2O + TRX1 disulphide  (cytoplasm)
   Genes: TRX2
   Note: alternative MetaNetX ID MNXR137379 (PR #220) | model.S(601,744) curated (PR #222)

23. orotidine-5'-phosphate decarboxylase (r_0821)
   H+ + orotidine 5'-(dihydrogen phosphate) -> CO2 + UMP  (cytoplasm)
   Genes: URA3

24. ribonucleotide reductase (r_0977)
   CDP + H+ + TRX1 -> dCDP + H2O + TRX1 disulphide  (cytoplasm)
   Genes: RNR1 or RNR4 or RNR3 or RNR2
   Note: alternative MetaNetX ID MNXR137339 (PR #220) | model.S(607,748) curated (PR #222)

25. UMP kinase (r_1073)
   ATP + UMP -> ADP + UDP  (cytoplasm)
   Genes: URA6

26. uridylate kinase (dUMP) (r_1080)
   ATP + dUMP -> ADP + dUDP  (cytoplasm)
   Genes: URA6

27. 5'-nucleotidase (dCMP) (r_1615)
   dCMP + H2O -> deoxycytidine + phosphate  (cytoplasm)
   Genes: YGK1 or YBR242W

28. CMP nucleosidase (r_1690)
   CMP + H2O -> cytosine + ribose-5-phosphate  (cytoplasm)

29. cytosine deaminase (r_0318)
   cytosine + H+ + H2O -> ammonium + uracil  (cytoplasm)
   Genes: FCY1

30. pyrimidine-nucleoside phosphorylase (uracil) (r_2031)
   phosphate + uridine <-> alpha-D-ribose 1-phosphate(2-) + uracil  (cytoplasm)

31. cytidylate kinase (CMP) (r_1703)
   ATP + CMP -> ADP + CDP  (cytoplasm)
   Genes: URA6

32. nucleoside diphosphate kinase (r_0795)
   ATP + CDP -> ADP + CTP  (cytoplasm)
   Genes: YNK1

33. ribonucleotide reductase (r_0976)
   CDP + H+ + TRX1 -> dCDP + H2O + TRX1 disulphide  (cytoplasm)
   Genes: RNR1 or RNR4 or RNR3 or RNR2
   Note: alternative MetaNetX ID MNXR137339 (PR #220) | model.S(601,747) curated (PR #222)

34. nucleoside diphosphate kinase (r_0797)
   ATP + dCDP -> ADP + dCTP  (cytoplasm)
   Genes: YNK1

35. cytidylate kinase (dCMP) (r_1704)
   ATP + dCMP <-> ADP + dCDP  (cytoplasm)
   Genes: URA6

36. alkaline phosphatase (r_4357)
   H2O + uridine 2'-phosphate -> phosphate + uridine  (cytoplasm)

37. uridine kinase (ATP:uridine) (r_1077)
   ATP + uridine -> ADP + H+ + UMP  (cytoplasm)
   Genes: DAS2 or URK1

38. uridine kinase (GTP:uridine) (r_1078)
   GTP + uridine -> GDP + H+ + UMP  (cytoplasm)
   Genes: DAS2 or URK1

39. Uridine 3'-monophosphate phosphohydrolase (r_4359)
   H2O + 3'-UMP -> phosphate + uridine  (cytoplasm)

40. alkaline phosphatase (r_4370)
   H2O + cytidine 2'-phosphate -> cytidine + phosphate  (cytoplasm)

41. cytidine kinase (GTP) (r_0315)
   cytidine + GTP -> CMP + GDP + H+  (cytoplasm)
   Genes: URK1

42. cytidine kinase (ATP) (r_4747)
   ATP + cytidine -> ADP + CMP + H+  (cytoplasm)
   Genes: URK1 or DAS2
   Note: New rxns from databases curation (PR #304)

43. deoxynucleotide 3'-phosphatase (r_4413)
   H2O + thymidine 3'-monophosphate -> phosphate + thymidine  (cytoplasm)

44. nucleotide-specific phosphatase (thymidine 5'-monophosphate) (r_4436)
   H2O + thymidine 5'-monophosphate -> phosphate + thymidine  (cytoplasm)
   Note: added after the Biolog update (PR #149); thymidine 5'-monophosphate_P Source

45. 5-methylcytosine deaminase (r_4764)
   H+ + H2O + 5-methylcytosine -> ammonium + thymine  (cytoplasm)
   Genes: FCY1
   Note: New rxns from databases curation (PR #304)

46. nucleoside diphosphate kinase (r_4770)
   ATP + CDP -> ADP + CTP  (cytoplasm)
   Genes: YNK1
   Note: New rxns from databases curation (PR #304)

47. nucleoside diphosphate kinase (r_4771)
   ATP + dADP -> ADP + dATP  (cytoplasm)
   Genes: YNK1
   Note: New rxns from databases curation (PR #304)

48. nucleoside diphosphate kinase (r_4772)
   ATP + dCDP -> ADP + dCTP  (cytoplasm)
   Genes: YNK1
   Note: New rxns from databases curation (PR #304)

49. nucleoside diphosphate kinase (r_4773)
   ATP + dGDP -> ADP + dGTP  (cytoplasm)
   Genes: YNK1
   Note: New rxns from databases curation (PR #304)

50. nucleoside diphosphate kinase (r_4774)
   ATP + dTDP -> ADP + dTTP  (cytoplasm)
   Genes: YNK1
   Note: New rxns from databases curation (PR #304)

51. nucleoside diphosphate kinase (r_4775)
   ATP + GDP -> ADP + GTP  (cytoplasm)
   Genes: YNK1
   Note: New rxns from databases curation (PR #304)

52. nucleoside diphosphate kinase (r_4776)
   ATP + IDP -> ADP + ITP  (cytoplasm)
   Genes: YNK1
   Note: New rxns from databases curation (PR #304)

53. nucleoside diphosphate kinase (r_4777)
   ATP + dIDP <-> ADP + dITP  (cytoplasm)
   Genes: YNK1
   Note: New rxns from databases curation (PR #304)

54. nucleoside diphosphate kinase (r_4778)
   ATP + dUDP <-> ADP + dUTP  (cytoplasm)
   Genes: YNK1
   Note: New rxns from databases curation (PR #304)